One subsystem of XR_SR (itsamit/BovineGut), a genome-scale metabolic model of an organism or community that the file does not name: 8 reactions and 5 genes.
The model file names no subsystems; reactions are grouped by the subsystem or pathway that their identifiers have in BiGG, VMH, KEGG or MetaCyc, so a group may be only a fragment of its pathway.

reaction | equation | compartment | EC | gene rule | PMID
rxn04779 | Cyromazine + H2O + H+ ⇌ N-Cyclopropylammeline + NH3 | c0sr | 3.5.4.- | fig|6666666.1104745.peg.2160 | -
rxn04780 | H2O + H+ + N-Cyclopropylammeline ⇌ NH3 + N-Cyclopropylammelide | c0sr | 3.5.4.- | fig|6666666.1104745.peg.2160 | -
rxn04781 | N-Cyclopropylammelide + H2O + H+ ⇌ Cyanuric acid + Cyclopropylamine | c0sr | 3.5.4.- | fig|6666666.1104745.peg.2160 | -
biuret amidohydrolase | H2O + Biuret ⇌ Allophanate + NH3 | c0sr | 3.5.1.84 | fig|6666666.1104745.peg.1911 or fig|6666666.1104745.peg.2442 | -
rxn04779 | Cyromazine + H2O + H+ ⇌ N-Cyclopropylammeline + NH3 | c0pr | 3.5.4.- | fig|6666666.670881.peg.192 | -
rxn04780 | H2O + H+ + N-Cyclopropylammeline ⇌ NH3 + N-Cyclopropylammelide | c0pr | 3.5.4.- | fig|6666666.670881.peg.192 | -
rxn04781 | N-Cyclopropylammelide + H2O + H+ ⇌ Cyanuric acid + Cyclopropylamine | c0pr | 3.5.4.- | fig|6666666.670881.peg.192 | -
biuret amidohydrolase | H2O + Biuret ⇌ Allophanate + NH3 | c0pr | 3.5.1.84 | fig|6666666.670881.peg.606 | -

Genes: fig|6666666.1104745.peg.2160, fig|6666666.1104745.peg.1911, fig|6666666.1104745.peg.2442, fig|6666666.670881.peg.192, fig|6666666.670881.peg.606

Subsystem: Atrazine degradation